# De Novo Triacylglycerol Biosynthesis TG(20:2(11Z,14Z)/18:1(11Z)/22:6(4Z,7Z,10Z,13Z,16Z,19Z)) (SMP0160241)

Organism: Bos taurus
Category: Metabolite Pathway / Metabolic
Propagated by homology from SMP0034591

## Description
A triglyceride (TG, triacylglycerol, TAG, or triacylglyceride) is an ester derived from glycerol and three fatty acids. Triglycerides are the main constituents of body fat in humans and other animals, as well as vegetable fat. They are also present in the blood to enable the bidirectional transference of adipose fat and blood glucose from the liver, and are a major component of human skin oils. (Wikipedia) De novo biosynthesis of triglycerides is also known as the phosphatidic acid pathway, and it is mainly associated with the liver and adipose tissue. All membrane-localized enzymes are coloured dark green in the image. First, dihydroxyacetone phosphate (or glycerone phosphate) from glycolysis is used by the cytosolic enzyme glycerol-3-phosphate dehydrogenase [NAD(+)] to synthesize sn-glycerol 3-phosphate. Second, the mitochondrial outer membrane enzyme glycerol-3-phosphate acyltransferase esterifies an acyl-group to the sn-1 position of sn-glycerol 3-phosphate to form 1-acyl-sn-glycerol 3-phosphate (lysophosphatidic acid or LPA). The next three steps are localized to the endoplasmic reticulum membrane. The enzyme 1-acyl-sn-glycerol-3-phosphate acyltransferase converts LPA into phosphatidic acid (1,2-diacyl-sn-glycerol 3-phosphate) by esterifying an acyl-group to the sn-2 position of the glycerol backbone. Next, magnesium-dependent phosphatidate phosphatase catalyzes the conversion of phosphatidic acid into diacylglycerol. Last, the enzyme diacylglycerol O-acyltransferase synthesizes triacylglycerol from diacylglycerol and a fatty acyl-CoA.

## Proteins
Glycerol-3-phosphate dehydrogenase [NAD(+)], cytoplasmic (GPD1, Q5EA88)

## Metabolites
cis-Vaccenoyl-CoA; Coenzyme A; DG(20:2(11Z,14Z)/18:1(11Z)/0:0); Dihydroxyacetone phosphate; Docosahexaenoyl-CoA; Eicosadienoyl-CoA; Glycerol 3-phosphate; Hydrogen Ion; LysoPA(20:2(11Z,14Z)/0:0); NAD; NADH; PA(20:2(11Z,14Z)/18:1(11Z)); Phosphate; TG(20:2(11Z,14Z)/18:1(11Z)/22:6(4Z,7Z,10Z,13Z,16Z,19Z)); Water

## Reactions among these elements
1. Dihydroxyacetone phosphate + NADH => Glycerol 3-phosphate + NAD; enzyme: Glycerol-3-phosphate dehydrogenase [NAD(+)], cytoplasmic (GPD1)
2. Eicosadienoyl-CoA + Glycerol 3-phosphate => Coenzyme A + LysoPA(20:2(11Z,14Z)/0:0); enzyme: Glycerol-3-phosphate acyltransferase (GNPAT)
3. LysoPA(20:2(11Z,14Z)/0:0) + cis-Vaccenoyl-CoA => Coenzyme A + PA(20:2(11Z,14Z)/18:1(11Z)); enzyme: 1-Acyl-sn-glycerol-3-phosphate acyltransferase
4. PA(20:2(11Z,14Z)/18:1(11Z)) + Water => DG(20:2(11Z,14Z)/18:1(11Z)/0:0) + Phosphate; enzyme: Phosphatidate phosphatase
5. DG(20:2(11Z,14Z)/18:1(11Z)/0:0) + Docosahexaenoyl-CoA => TG(20:2(11Z,14Z)/18:1(11Z)/22:6(4Z,7Z,10Z,13Z,16Z,19Z)) + Coenzyme A; enzyme: Diacylglycerol O-acyltransferase

## References
PMID 16305752, PMID 16276094, PMID 11860120, PMID 19393038, PMID 11827942, PMID 12077321